Glycolysis in an organism or community that the file does not name
Subsystem of SRR9275250.asm1 (Gibbons-Lab/2021_microbiome_course_data), a genome-scale metabolic model of an organism or community that the file does not name. It holds 3 reactions and 1 gene.
The model file names no subsystems; reactions are grouped by the subsystem or pathway that their identifiers have in BiGG, VMH, KEGG or MetaCyc, so a group may be only a fragment of its pathway.

1. Dehydrogluconokinase, EC 2.7.1.13
   2-Dehydro-D-gluconate + ATP + 2 H+ → 6-Phospho-2-dehydro-D-gluconate + ADP  (cytosol)
   Rhea 10788, 10789; KEGG R02658; MetaNetX MNXR94789

2. Phosphogluconate 2 dehydrogenase, EC 1.1.1.43
   6-Phospho-2-dehydro-D-gluconate + NADPH ⇌ 6-Phospho-D-gluconate + 2 H+ + NADP+  (cytosol)
   Genes: k141_28_1
   Rhea 16817, 16818; KEGG R02034; MetaNetX MNXR102540

3. PDH2
   CoA + FMN C17H19N4O9P + H+ + Pyruvate → Acetyl-CoA + CO2 + Reduced FMN  (cytosol)
   Rhea 44140, 44141; MetaNetX MNXR102426